One subsystem of Lactobacillus rapi DSM 19907 = JCM 15042 (Tjmoutinho/Lactobacillus), a genome-scale metabolic model of Lentilactobacillus rapi DSM 19907 = JCM 15042: 6 reactions and 1 gene.
The model file names no subsystems; reactions are grouped by the subsystem or pathway that their identifiers have in BiGG, VMH, KEGG or MetaCyc, so a group may be only a fragment of its pathway.

1. hydroxycinnamoyl-CoA:anthocyanidin 3,5-diglucoside 5-O-glucoside-6'''-O-hydroxycinnamoyltransferase, EC 2.3.1.153
   4-Coumaroyl-CoA + Pelargonin <=> CoA + Pelargonidin 3-O-beta-D-glucoside 5-O-(6-coumaroyl-beta-D-glucoside)  (cytosol)
   Genes: 1423795_._4_._peg_._1501

2. hydroxycinnamoyl-CoA:anthocyanidin 3,5-diglucoside 5-O-glucoside-6'''-O-hydroxycinnamoyltransferase, EC 2.3.1.153
   Caffeoyl-CoA + Cyanin <=> CoA + Cyanidin 3-glucoside 5-caffeoylglucoside  (cytosol)
   Genes: 1423795_._4_._peg_._1501

3. hydroxycinnamoyl-CoA:anthocyanidin 3,5-diglucoside 5-O-glucoside-6'''-O-hydroxycinnamoyltransferase, EC 2.3.1.153
   Caffeoyl-CoA + Delphin <=> CoA + Delphinidin 3-glucoside 5-caffoyl-glucoside  (cytosol)
   Genes: 1423795_._4_._peg_._1501

4. hydroxycinnamoyl-CoA:anthocyanidin 3,5-diglucoside 5-O-glucoside-6'''-O-hydroxycinnamoyltransferase, EC 2.3.1.153
   4-Coumaroyl-CoA + Delphin <=> CoA + Delphinidin 3-O-beta-D-glucoside 5-O-(6-coumaroyl-beta-D-glucoside)  (cytosol)
   Genes: 1423795_._4_._peg_._1501

5. hydroxycinnamoyl-CoA:anthocyanidin 3,5-diglucoside 5-O-glucoside-6'''-O-hydroxycinnamoyltransferase, EC 2.3.1.153
   Caffeoyl-CoA + Pelargonin <=> CoA + Pelargonidin 3-glucoside 5-caffeoylglucoside  (cytosol)
   Genes: 1423795_._4_._peg_._1501

6. hydroxycinnamoyl-CoA:anthocyanidin 3,5-diglucoside 5-O-glucoside-6'''-O-hydroxycinnamoyltransferase, EC 2.3.1.153
   4-Coumaroyl-CoA + Cyanin <=> CoA + Cyanidin 3-O-beta-D-glucoside 5-O-(6-coumaroyl-beta-D-glucoside)  (cytosol)
   Genes: 1423795_._4_._peg_._1501

Subsystem: Anthocyanin biosynthesis